One subsystem of Variovorax_CF313_pacbio.gbk_genome_proteins_newids (pranjan77/syncom_tests), a genome-scale metabolic model of an organism or community that the file does not name: 3 reactions and 2 genes.
The model file names no subsystems; reactions are grouped by the subsystem or pathway that their identifiers have in BiGG, VMH, KEGG or MetaCyc, so a group may be only a fragment of its pathway.

- ATP + Reduced FMN => DATP + FMN C17H19N4O9P + H2O in the cytosol. ANTDR, no gene assigned.
- Allantoate + H2O <=> (-)-Ureidoglycolate + Urea in the cytosol. ATAH_1, encoded by Variovorax_CF313_pacbio_PROKKA_01072 or Variovorax_CF313_pacbio_PROKKA_04363.
- ATP + IDP <=> ADP + ITP in the cytosol. Nucleoside diphosphate kinase  ATPIDP (EC 2.7.4.6), no gene assigned.

Genes: Variovorax_CF313_pacbio_PROKKA_01072, Variovorax_CF313_pacbio_PROKKA_04363

Subsystem: Purine metabolism